Valine, leucine and isoleucine degradation in Paucilactobacillus hokkaidonensis JCM 18461
Subsystem of KBase model GCF_000829395.1, a genome-scale metabolic model of Paucilactobacillus hokkaidonensis JCM 18461. It holds 8 reactions and 1 gene.
The model file names no subsystems; reactions are grouped by the subsystem or pathway that their identifiers have in BiGG, VMH, KEGG or MetaCyc, so a group may be only a fragment of its pathway.

- NAD + 2-methyl-3-hydroxy-butyryl-CoA <-> NADH + H+ + 2-Methylacetoacetyl-CoA in the cytosol. (2S,3S)-3-hydroxy-2-methylbutanoyl-CoA:NAD+ oxidoreductase (EC 1.1.1.178, 1.1.1.35), encoded by LOOC260_RS09335. KEGG R04203.
- 2-methyl-3-hydroxy-butyryl-CoA -> H2O + Tiglyl-CoA in the cytosol. (2S,3S)-3-Hydroxy-2-methylbutanoyl-CoA hydro-liase (EC 4.2.1.17), no gene assigned. KEGG R04204.
- L-Glutamate + 3MOP -> 2-Oxoglutarate + L-Isoleucine in the cytosol. L-Isoleucine:2-oxoglutarate aminotransferase (EC 2.6.1.42), no gene assigned. KEGG R02199.
- Acetyl-CoA + Propionyl-CoA -> CoA + 2-Methylacetoacetyl-CoA in the cytosol. acetyl-CoA:propanoyl-CoA 2-C-acetyltransferase (EC 2.3.1.16, 2.3.1.9), no gene assigned. KEGG R00927.
- NADH + NH3 + H+ + 4MOP -> H2O + NAD + L-Leucine in the cytosol. L-leucine:NAD+ oxidoreductase(deaminating) (EC 1.4.1.9), no gene assigned. KEGG R01088.
- HMG-CoA -> H2O + 3-Methylglutaconyl-CoA in the cytosol. (S)-3-Hydroxy-3-methylglutaryl-CoA hydro-lyase (trans-3-methylglutaconyl-CoA-forming) (EC 4.2.1.18), no gene assigned. KEGG R02085.
- ADP + Phosphate + H+ + 3-Methylglutaconyl-CoA -> ATP + H2CO3 + Dimethylacryloyl-CoA in the cytosol. 3-Methylcrotonoyl-CoA:carbon-dioxide ligase (ADP-forming) (EC 6.4.1.4), no gene assigned. KEGG R04138.
- NADH + NH3 + H+ + 3-Methyl-2-oxobutanoate -> H2O + NAD + L-Valine in the cytosol. L-Valine:NAD+ oxidoreductase(deaminating) (EC 1.4.1.-, 1.4.1.23, 1.4.1.9), no gene assigned. KEGG R01434.